Valine, leucine and isoleucine biosynthesis in Rhodanobacter sp. 2APBS1
Subsystem of Path2Models BMID000000142658, a genome-scale metabolic model of Rhodanobacter sp. 2APBS1. It holds 24 reactions and 14 genes.
The model assigns no subsystems; reactions are grouped by the KEGG pathway of their KEGG reaction, so a group may be only a fragment of its pathway. Arrows are two-way because the pipeline did not curate directions.

1. R03898, EC 4.2.1.35
   H2O + citraconate(2-) ⇌ D-erythro-3-methylmalate(2-)  (intracellular)
   Genes: R2APBS1_3653 or R2APBS1_3654
   KEGG R03898

2. (2R,3S)-3-methylmalate:NAD+ oxidoreductase, EC 1.1.1.85, 1.1.1.n5
   NADH(2-) + CO(2) + 2-oxobutanoate ⇌ D-erythro-3-methylmalate(2-) + NAD(+)  (intracellular)
   Genes: R2APBS1_3655
   KEGG R00994

3. L-leucine:NAD+ oxidoreductase (deaminating), EC 1.4.1.9
   H(+) + NADH(2-) + NH4(+) + 4-methyl-2-oxopentanoate ⇌ L-leucine zwitterion + H2O + NAD(+)  (intracellular)
   Genes: R2APBS1_2559 or R2APBS1_3305 or R2APBS1_3652
   KEGG R01088

4. L-Leucine:2-oxoglutarate aminotransferase, EC 2.6.1.42, 2.6.1.6, 2.6.1.67
   4-methyl-2-oxopentanoate + L-glutamate ⇌ L-leucine zwitterion + 2-oxoglutarate  (intracellular)
   Genes: R2APBS1_3305 or R2APBS1_3652 or R2APBS1_2559
   KEGG R01090

5. L-Valine:2-oxoglutarate aminotransferase, EC 2.6.1.42, 2.6.1.6
   3-methyl-2-oxobutanoate + L-glutamate ⇌ L-valine zwitterion + 2-oxoglutarate  (intracellular)
   Genes: R2APBS1_3305 or R2APBS1_3652 or R2APBS1_2559 or R2APBS1_3487
   KEGG R01214

6. L-Isoleucine:2-oxoglutarate aminotransferase, EC 2.6.1.42, 2.6.1.67
   2-oxoglutarate + L-isoleucine zwitterion ⇌ (S)-3-methyl-2-oxovalerate + L-glutamate  (intracellular)
   Genes: R2APBS1_3305 or R2APBS1_3652 or R2APBS1_2559
   KEGG R02199

7. (R)-2,3-Dihydroxy-3-methylpentanoate hydro-lyase, EC 4.2.1.9
   H2O + (S)-3-methyl-2-oxovalerate ⇌ (2R,3R)-2,3-dihydroxy-3-methylpentanoate  (intracellular)
   Genes: R2APBS1_3656
   KEGG R05070

8. (R)-2,3-Dihydroxy-3-methylpentanoate:NADP+ oxidoreductase (isomerizing), EC 1.1.1.86
   H(+) + (R)-3-hydroxy-3-methyl-2-oxopentanoate + NADPH ⇌ (2R,3R)-2,3-dihydroxy-3-methylpentanoate + NADP(+)  (intracellular)
   Genes: R2APBS1_3657
   KEGG R05068

9. (R)-2,3-Dihydroxy-3-methylbutanoate:NADP+ oxidoreductase (isomerizing), EC 1.1.1.86
   H(+) + 3-hydroxy-3-methyl-2-oxobutanoate + NADPH ⇌ NADP(+) + 2,3-dihydroxy-3-methylbutanoate  (intracellular)
   Genes: R2APBS1_3657
   KEGG R04440

10. 2,3-Dihydroxy-3-methylbutanoate hydro-lyase, EC 4.2.1.9
   2,3-dihydroxy-3-methylbutanoate ⇌ H2O + 3-methyl-2-oxobutanoate  (intracellular)
   Genes: R2APBS1_3656
   KEGG R01209, R04441

11. acetyl-CoA:3-methyl-2-oxobutanoate C-acetyltransferase (thioester-hydrolysing, carboxymethyl-forming), EC 2.3.3.13, 4.1.3.12
   H2O + acetyl-CoA(4-) + 3-methyl-2-oxobutanoate ⇌ H(+) + CoA + (2S)-2-isopropylmalate(2-)  (intracellular)
   Genes: R2APBS1_3651
   KEGG R01213

12. 2-Isopropylmalate hydro-lyase, EC 4.2.1.33
   (2S)-2-isopropylmalate(2-) ⇌ 2-isopropylmaleate(2-) + H2O  (intracellular)
   Genes: R2APBS1_3653 or R2APBS1_3654
   KEGG R03968

13. 3-Isopropylmalate hydro-lyase, EC 4.2.1.33
   (2R,3S)-3-isopropylmalate(2-) ⇌ 2-isopropylmaleate(2-) + H2O  (intracellular)
   Genes: R2APBS1_3653 or R2APBS1_3654
   KEGG R04001

14. L-Valine:pyruvate aminotransferase, EC 2.6.1.66
   3-methyl-2-oxobutanoate + L-alanine zwitterion ⇌ L-valine zwitterion + pyruvate  (intracellular)
   Genes: R2APBS1_3487 or R2APBS1_2559 or R2APBS1_3305 or R2APBS1_3652
   KEGG R01215

15. pyruvate:2-oxobutanoate acetaldehydetransferase (decarboxylating), EC 2.2.1.6, 4.1.3.18
   H(+) + 2-oxobutanoate + pyruvate ⇌ (S)-2-hydroxy-2-ethyl-3-oxobutanoate + CO(2)  (intracellular)
   Genes: R2APBS1_3658 or R2APBS1_3659
   KEGG R08648

16. (S)-2-Aceto-2-hydroxybutanoate:NADP+ oxidoreductase (isomerizing), EC 1.1.1.86, 5.4.99.3
   (S)-2-hydroxy-2-ethyl-3-oxobutanoate ⇌ (R)-3-hydroxy-3-methyl-2-oxopentanoate  (intracellular)
   Genes: R2APBS1_3657
   KEGG R05069

17. pyruvate:pyruvate acetaldehydetransferase (decarboxylating), EC 2.2.1.6, 4.1.3.18
   H(+) + 2 pyruvate ⇌ CO(2) + 2-acetyllactate  (intracellular)
   Genes: R2APBS1_3658 or R2APBS1_3659
   KEGG R00006, R00226

18. 2-Acetolactate methylmutase, EC 1.1.1.86, 5.4.99.3
   3-hydroxy-3-methyl-2-oxobutanoate ⇌ 2-acetyllactate  (intracellular)
   Genes: R2APBS1_3657
   KEGG R03052, R05071

19. R01652, EC 1.1.1.85
   H(+) + (2S)-2-isopropyl-3-oxosuccinate(2-) ⇌ CO(2) + 4-methyl-2-oxopentanoate  (intracellular)
   Genes: R2APBS1_3655
   KEGG R01652

20. L-Valine:NAD+ oxidoreductase(deaminating), EC 1.4.1.23, 1.4.1.9
   H(+) + NADH(2-) + NH4(+) + 3-methyl-2-oxobutanoate ⇌ L-valine zwitterion + H2O + NAD(+)  (intracellular)
   Genes: R2APBS1_2559 or R2APBS1_3305 or R2APBS1_3487 or R2APBS1_3652
   KEGG R01434

21. 3-Isopropylmalate:NAD+ oxidoreductase, EC 1.1.1.85
   H(+) + NADH(2-) + (2S)-2-isopropyl-3-oxosuccinate(2-) ⇌ NAD(+) + (2R,3S)-3-isopropylmalate(2-)  (intracellular)
   Genes: R2APBS1_3655
   KEGG R04426

22. L-Isoleucine:NAD+ oxidoreductase(deaminating), EC 1.4.1.9
   H2O + L-isoleucine zwitterion + NAD(+) ⇌ H(+) + NADH(2-) + NH4(+) + (S)-3-methyl-2-oxovalerate  (intracellular)
   Genes: R2APBS1_2559 or R2APBS1_3305 or R2APBS1_3652
   KEGG R02196

23. L-threonine ammonia-lyase (2-oxobutanoate-forming), EC 4.3.1.19
   NH4(+) + 2-oxobutanoate ⇌ L-threonine zwitterion  (intracellular)
   Genes: R2APBS1_3660 or R2APBS1_3678
   KEGG R00996

24. (R)-2-Methylmalate hydro-lyase, EC 4.2.1.35
   H2O + citraconate(2-) ⇌ D-citramalate(2-)  (intracellular)
   Genes: R2APBS1_3653 or R2APBS1_3654
   KEGG R03896